EMBL GEMs Lactobacillus plantarum WCFS1: Glyoxylate and dicarboxylate metabolism
Organism: Lactobacillus plantarum WCFS1
3 reactions and 3 genes.
The model file names no subsystems; reactions are grouped by the subsystem or pathway that their identifiers have in BiGG, VMH, KEGG or MetaCyc, so a group may be only a fragment of its pathway.

1. Glycolate oxidase, EC 1.1.3.15
   Glycolate + O2 → Glyoxylate + Hydrogen peroxide  (cytosol)
   Genes: YP_004888330.1

2. Serine-glyoxilate aminotransferase, EC 2.6.1.45
   Glyoxylate + L-Serine ⇌ Glycine + Hydroxypyruvate  (cytosol)
   Genes: YP_004888698.1

3. Glycine oxidase, EC 1.4.3.19, 1.4.3.3
   Glycine + H2O + O2 → Glyoxylate + Hydrogen peroxide + Ammonium  (cytosol)
   Genes: YP_004889577.1